One subsystem of blankName (saracardoso/Metabolic_Models), a genome-scale metabolic model of Homo sapiens: 21 reactions and 474 genes.

reaction | equation | compartment | EC | gene rule | PMID
MAR08643 | cocaine + H2O -> benzoate + ecgonine-methyl ester + H+ | cytosol | 3.1.1.1, 3.1.1.84, 3.1.1.56 | CES5A or CES3 or CES2 or CES1 | - Closed in the default model.
MAR08645 | cocaine + H2O -> benzoate + ecgonine-methyl ester + H+ | endoplasmic reticulum | 3.1.1.84 | CES2 | -
MAR09465 | H2O + isomaltose -> 2 glucose | extracellular | 3.2.1.10 | SI | 17194452 Closed in the default model.
MAR09474 | hippurate + SAM -> H+ + O-methylhippurate + SAH | cytosol | 2.1.1.6 | COMT or LRRC51 or TOMT | 4436409 Closed in the default model.
MAR09483 | 2 H2O + kinetensin -> kinetensin 1-3 + kinetensin 4-8 + leucine | extracellular | 3.4.21.59 | TPSD1 or TPSAB1 or TPSB2 | 1800960
MAR09801 | GTP + L-hydroxylysine <-> GDP + 5-Phosphonooxy-L-lysine | cytosol | 2.7.1.81 | HYKK | -
MAR09807 | H2O + 5-Phosphonooxy-L-lysine -> 2-aminoadipate 6-semialdehyde + H+ + NH3 + Pi | cytosol | 4.2.3.134 | PHYKPL | -
MAR09556 | H2O + lactose-6-phosphate -> lactose + Pi | extracellular | 3.2.1.23 | LCT and GLB1L and GLB1 and TMPPE | 3109378 Closed in the default model.
MAR09561 | H2O + retinyl palmitate -> H+ + palmitate + retinol | extracellular | - | CLPS | 10769148, 8017323
MAR09571 | gamma-glutamyl-beta-cyanoalanine + H2O -> glutamate + H+ + L-3-cyanoalanine | extracellular | 2.3.2.2 | GGT5 or GGT1 or GGTLC2 or GGT7 or GGT2P or GGT6 or GGTLC3 | 1968061 Closed in the default model.
MAR09572 | glutamate + 2 H+ + L-3-cyanoalanine -> CO2 + gamma-glutamyl-3-aminopropiononitrile + H2O | extracellular | 2.3.2.2 | GGT5 or GGT1 or GGTLC2 or GGT7 or GGT2P or GGT6 or GGTLC3 | 1968061 Closed in the default model.
Formation of Alanylalanine | ATP + 2 D-alanine -> ADP + H+ + Pi + D-alanyl-D-alanine | cytosol | 6.3.2.4 | - | - Closed in the default model.
Hydrolysis of Alanylalanine | H2O + D-alanyl-D-alanine <-> 2 alanine | cytosol | - | CNDP2 or CNDP1 | 6993048, 4652039, 4919261, 20178671, 12473676
MAR09488 | 2 [phosphorylase B] + 4 ATP -> [phosphorylase A] + 4 ADP | cytosol | 2.7.11.19 | (PHKA1 and PHKB and PHKG1) or PHKA2 or CALM2 or PHKG2 or CALM3 or CALM1 | -
MAR09489 | [phosphorylase A] + 4 H2O -> 2 [phosphorylase B] + 4 H+ + 4 Pi | cytosol | 3.1.3.17 | - | -
MAR09493 | MAM00190c + ATP -> [myosin light chain]-phosphate + ADP | cytosol | 2.7.11.18 | MYLK or MYLK2 or OBSL1 or MYLK3 or MYLK4 | - Closed in the default model.
MAR09494 | [myosin light chain]-phosphate + H2O -> MAM00190c + H+ + Pi | cytosol | 3.1.3.53 | - | - Closed in the default model.
MAR09516 | [pyruvate dehydrogenase (acetyl transferring)]-phosphate + H2O -> [pyruvate dehydrogenase (acetyl transferring)] + Pi | cytosol | 3.1.3.43 | PDP1 or PDP2 | - Closed in the default model.
MAR09517 | [pyruvate dehydrogenase (acetyl transferring)] + ATP -> [pyruvate dehydrogenase (acetyl transferring)]-phosphate + ADP + H+ | cytosol | 2.7.11.2 | PDK4 or PDK2 or PDK3 or PDK1 | - Closed in the default model.
MAR09577 | [protein] + ATP -> ADP + phosphoprotein | cytosol | 2.7.11.1, 2.7.11.8, 2.7.11.9, 2.7.11.10, 2.7.11.11, 2.7.11.12, 2.7.11.13, 2.7.11.17, 2.7.11.21, 2.7.11.22, 2.7.11.24, 2.7.11.25, 2.7.11.30, 2.7.12.1, 2.7.12.2 | (TGFBR1 and TGFBR2) or (IKBKB and CHUK) or (TRPM7 and TRPM6) or (CSNK2A2 and CSNK2A1) or (CDK8 and CDK19) or (RAF1 and BRAF) or CAMKK1 or PRKAR2B or MAP3K14 or MAP3K9 or CDKL3 or MARK4 or CDKL5 or CAMK1G or CDK11A or DYRK4 or MAP4K3 or MAP4K5 or CLK1 or PRKCH or VRK2 or MAP2K3 or DAPK2 or TRIO or MAPK9 or EIF2AK2 or CDK14 or CAMK2B or RIOK2 or CDK17 or WNK1 or HIPK2 or PKN2 or MAP2K4 or SLK or PRKCQ or CDK13 or PRKCZ or ROCK1 or MAST4 or MAPK6 or TESK2 or CSNK2A2 or CAMK2A or MAP4K4 or RPS6KA2 or MYO3B or PRKACA or RPS6KA6 or SPEG or MARK2 or STK10 or MAP3K13 or NUAK1 or MARK3 or MAP2K7 or PAK3 or ARAF or MKNK1 or MOK or STK17B or ULK2 or MAP3K4 or MAST2 or EIF2AK1 or NLK or AURKA or MAPKAPK5 or IRAK3 or MAP3K20 or MAP3K1 or MYO3A or SRPK1 or CDC7 or MAST3 or MKNK2 or MAPK1 or CDKL1 or VRK1 or RPS6KA5 or SGK2 or STK4 or CSNK2A1 or PAK5 or RIOK3 or PIM2 or CDK16 or STK24 or MAPK3 or SGK3 or RIPK2 or STK3 or MAP4K1 or DMPK or VRK3 or AURKC or DYRK1B or AKT2 or PRKD2 or MAST1 or CDK6 or PRKAG2 or LIMK1 or TESK1 or MAPK8 or BMPR1A or MAP3K8 or RPS6KB1 or PRKAR1A or MAP2K6 or MAPK10 or HIPK3 or CAMKK2 or MAK or MAPK14 or STK38 or CILK1 or PRP4K or TTK or CERT1 or CLK4 or CSNK1A1 or PRKAR2A or NEK11 or MAPKAPK3 or ACVR2B or NEK4 or ACVR1 or STK16 or PASK or STK25 or PRKD3 or AAK1 or MARK1 or AKT3 or CDK18 or NEK2 or RPS6KA1 or STK11 or SGK1 or NEK6 or NEK9 or MASTL or ACVR2A or CIT or PKN1 or CDK2 or ACVR1C or RIOK1 or GTF2F1 or STK35 or WNK4 or PRKCG or MAP2K2 or DYRK2 or PKMYT1 or EIF2AK4 or RIPK3 or PRKCSH or STK33 or PAK4 or MAP3K10 or PNCK or LATS1 or PRKAB2 or PRKAA1 or DSTYK or DCLK1 or CSNK1G2 or CDK7 or IRAK2 or CAMK1 or ROCK2 or ERN2 or STK26 or TAOK3 or SRPK2 or MAP3K7 or AMHR2 or CDK4 or ACVR1B or NEK3 or RPS6KC1 or CDK9 or PIM1 or RIPK1 or NEK1 or MAP2K5 or PAK6 or CDK15 or PRKG2 or BMPR1B or BMP2K or CDKL2 or ACVRL1 or MAP3K12 or TSSK4 or ULK3 or PDPK1 or MINK1 or CSNK1D or MAPK4 or HUNK or AKT1 or PLK4 or MAP3K6 or PRKACB or DYRK3 or MAP3K21 or CDC42BPA or CAMK2D or PLK2 or MYLK4 or TLK2 or CASK or TAF1 or PSKH2 or CAMK2G or PAK1 or ATM or CHEK1 or TAOK2 or LATS2 or CSNK1G3 or NEK7 or UHMK1 or CAMK4 or STK32B or PRKCA or LRRK1 or TNIK or TTN or CDK20 or MAPK13 or BUB1B or SMG1 or DYRK1A or PINK1 or PSKH1 or KALRN or PKN3 or BRSK1 or TAOK1 or SIK3 or NEK8 or RPS6KA4 or PRKAA2 or TSSK3 or MAPKAPK2 or HIPK1 or STK36 or NUAK2 or PRKCI or SNRK or PRKCD or STK17A or CDK5 or FASTK or PRKACG or WNK2 or MELK or STK32C or ILK or WEE1 or MAPK7 or PRKCB or PLK1 or CDK12 or DAPK3 or ULK4 or MAP4K2 or PBK or MLKL or MAP2K1 or CSNK1G1 or STK32A or BUB1 or MAP3K2 or SIK2 or CDK1 or DCLK2 or PRKCE or CDC42BPG or EIF2AK3 or TP53RK or MOS or OXSR1 or MAP3K11 or PLK3 or BRSK2 or ATR or RPS6KB2 or CLK2 or ULK1 or RPS6KA3 or TSSK6 or ERN1 or GAK or AURKB or CLK3 or CSNK1A1L or PAK2 or MAP3K15 or MAPK15 or LMTK1 or LIMK2 or CAMK1D or RIPK4 or TBK1 or CHEK2 or PRKX or IRAK1 or PRKD1 or SRPK3 or CDK10 or MAPK11 or PRKG1 or BCR or MAPK12 or PRKAR1B or SBK1 or LRRK2 or STK31 or PIK3R4 or WNK3 or DAPK1 or NEK5 or MAP3K5 or IRAK4 or PIM3 or TLK1 or STK39 or CDC42BPB or MAP3K3 or BMPR2 or WHR1 or CSNK2B or CDKL4 or TSSK2 or STK38L or TSSK1B or CSNK1E or WEE2 or CDK11B or CDK3 or PRKDC or IKBKE | - Closed in the default model.
MAR09578 | H2O + phosphoprotein -> [protein] + H+ + Pi | cytosol | 3.1.3.16 | (PPP3CA and PPP3R1) or (PPP2R1A and PPP2CA) or (PPP2CB and PPP2R1A and PPP2R2A) or PPP5C or PHLPP2 or CTDP1 or PPP2R3A or PPP2R2C or DUSP13B or DUSP12 or PHLPP1 or SSH1 or PPEF1 or PPM1F or CDKN3 or PPM1A or PPP3CB or DUSP3 or PTPMT1 or DUSP16 or EPM2A or DUSP22 or PPM1G or PPP6C or PPP1R3C or DUSP1 or DUSP4 or PPP3CC or RPAP2 or STYXL1 or DUSP9 or PPP1R1B or ILKAP or DUSP26 or PPP1R1A or PPP2R1B or PPM1B or DUSP5 or DUSP6 or SSH2 or DUSP10 or DUSP11 or CTDSP1 or CTDSPL or DUSP15 or PPP4C or PPP1R3A or PPEF2 or PPP2R2B or DUSP2 or DUSP23 or SSU72 or DUSP19 or PPM1K or DUSP7 or PPM1M or UBLCP1 or DUSP18 or PPP2R3B or PPM1D or PPP1CA or SSH3 or PPM1E or CTDSP2 or PPP1R2 or DUSP8 or PPP1CC or PPP3R2 or DUSP28 or DUSP29 or DUSP21 or STYXL2 or PPP1CB or PGAM5 or DUSP14 | - Closed in the default model.

Subsystem: Isolated